# Mismatch repair - Sphingomonas sp. MS122
KEGG pathway spms03430
Organism: Sphingomonas sp. MS122 (Prokaryotes > Bacteria > Alphaproteobacteria > Sphingomonas)
Genes are placed on KEGG's reference pathway by orthology. The organism may not use every step.
Only part of this genome's gene assignments is listed here.
Class: Genetic Information Processing > Replication and repair

Genes
ligA (ACO227_12680): DNA ligase (NAD+) [K01972; EC 6.5.1.2]
dnaE (ACO227_16260): DNA polymerase III subunit alpha [K02337; EC 2.7.7.7]
dnaN (ACO227_01595): DNA polymerase III subunit beta [K02338; EC 2.7.7.7]
dnaQ (ACO227_06530): DNA polymerase III subunit epsilon [K02342; EC 2.7.7.7]
ssb (ACO227_07025): single-strand DNA-binding protein [K03111]
mutS (ACO227_12720): DNA mismatch repair protein MutS [K03555]
mutL (ACO227_16430): DNA mismatch repair protein MutL [K03572]
xseA (ACO227_01760): exodeoxyribonuclease VII large subunit [K03601; EC 3.1.11.6]
recJ (ACO227_09465): single-stranded-DNA-specific exonuclease [K07462; EC 3.1.-.-]
